Lactobacillus rhamnosus strain Lrh28 (Tjmoutinho/Lactobacillus): Glycerophospholipid metabolism
Organism: Lacticaseibacillus rhamnosus
10 reactions and 10 genes.
The model file names no subsystems; reactions are grouped by the subsystem or pathway that their identifiers have in BiGG, VMH, KEGG or MetaCyc, so a group may be only a fragment of its pathway.

1. sn-Glycero-3-phosphocholine glycerophosphohydrolase (rxn00758_c), EC 3.1.4.2, 3.1.4.46
   H2O + Glycerophosphocholine → H+ + Glycerol-3-phosphate + Choline  (cytosol)
   Genes: 47715_._158_._peg_._1132 or 47715_._158_._peg_._14 or 47715_._158_._peg_._615

2. sn-Glycerol-3-phosphate:NADP+ 2-oxidoreductase (rxn00612_c), EC 1.1.1.94
   NADP + Glycerol-3-phosphate ⇌ NADPH + H+ + Glycerone-phosphate  (cytosol)
   Genes: 47715_._158_._peg_._431 or 47715_._158_._peg_._431

3. sn-Glycerol-3-phosphate:NAD+ 2-oxidoreductase (rxn00611_c), EC 1.1.1.8, 1.1.1.94
   NAD + Glycerol-3-phosphate ⇌ NADH + H+ + Glycerone-phosphate  (cytosol)
   Genes: 47715_._158_._peg_._431 or 47715_._158_._peg_._431

4. Acyl-CoA:glycerone-phosphate O-acyltransferase (rxn05919_c), EC 2.3.1.42
   Glycerone-phosphate + Acyl-CoA ⇌ CoA + Acylglycerone phosphate  (cytosol)
   Genes: 47715_._158_._peg_._1875

5. sn-Glycerol-3-phosphate:(acceptor) 2-oxidoreductase (rxn00616_c), EC 1.1.5.3, 1.1.99.5
   FAD + H+ + Glycerol-3-phosphate ⇌ Glycerone-phosphate + FADH2  (cytosol)
   Genes: 47715_._158_._peg_._170 or 47715_._158_._peg_._3013

6. sn-Glycero-3-phosphoethanolamine glycerophosphohydrolase (rxn01073_c), EC 3.1.4.2, 3.1.4.46
   H2O + Glycerophosphoethanolamine ⇌ H+ + Glycerol-3-phosphate + Aminoethanol  (cytosol)
   Genes: 47715_._158_._peg_._1132 or 47715_._158_._peg_._14 or 47715_._158_._peg_._615

7. CTP:sn-glycerol-3-phosphate cytidylyltransferase (rxn00621_c), EC 2.7.7.39
   CTP + Glycerol-3-phosphate → PPi + CDPglycerol  (cytosol)

8. ethanolamine ammonia-lyase (acetaldehyde-forming) (rxn00539_c), EC 4.3.1.7
   Aminoethanol ⇌ NH3 + Acetaldehyde  (cytosol)
   Genes: 47715_._158_._peg_._1335

9. ATP:choline phosphotransferase (rxn00751_c), EC 2.7.1.32
   ATP + Choline ⇌ ADP + H+ + Phosphocholine  (cytosol)
   Genes: 47715_._158_._peg_._717

10. CTP:ethanolamine-phosphate cytidylyltransferase (rxn01479_c), EC 2.7.7.14
   CTP + Phosphoethanolamine ⇌ PPi + CDPethanolamine  (cytosol)
   Genes: 47715_._158_._peg_._2354

Genes: 47715_._158_._peg_._1335, 47715_._158_._peg_._431, 47715_._158_._peg_._1132, 47715_._158_._peg_._14, 47715_._158_._peg_._615, 47715_._158_._peg_._2354, 47715_._158_._peg_._717, 47715_._158_._peg_._1875, 47715_._158_._peg_._170, 47715_._158_._peg_._3013